Fatty acid biosynthesis in Gardnerella vaginalis
Subsystem of 2702.177 (emmamglass/bacterialvaginosis_interactions), a genome-scale metabolic model of Gardnerella vaginalis. It holds 33 reactions and 5 genes.
The model file names no subsystems; reactions are grouped by the subsystem or pathway that their identifiers have in BiGG, VMH, KEGG or MetaCyc, so a group may be only a fragment of its pathway.
Identifiers like gva:HMPREF0424_0949 are KEGG genes, often of other species, which seem to stand in for this genome's matching genes.

- Palmitate + ATP + CoA => AMP + Palmitoyl-CoA + PPi + H+ in the cytosol. Acyl-Coenzyme A Ligase (EC 6.2.1.3), encoded by gva:HMPREF0424_0949 or gva:HMPREF0424_0812 or gva:HMPREF0424_0860.
- D-3-Hydroxydodecanoyl-[acp] + NADP <=> 3-oxododecanoyl-acp + NADPH in the cytosol. 3-Oxo-Dodecanoyl-[Acyl-Carrier Protein] Reductase (EC 1.1.1.100, 2.3.1.85, 2.3.1.86), encoded by gva:HMPREF0424_1197.
- Decanoyl-ACP + Malonyl-acyl-carrierprotein- <=> CO2 + 3-oxododecanoyl-acp + ACP in the cytosol. 3-oxo-dodecanoyl-[acyl-carrier protein] synthase (EC 2.3.1.179, 2.3.1.180, 2.3.1.41), encoded by gva:HMPREF0424_1197.
- Myristoyl-ACP + Malonyl-acyl-carrierprotein- <=> 3-oxohexadecanoyl-acp + CO2 + ACP in the cytosol. 3-oxoacyl-[acyl-carrier-protein] synthase (EC 2.3.1.179, 2.3.1.180, 2.3.1.41), encoded by gva:HMPREF0424_1197.
- R-3-hydroxypalmitoyl-acyl-carrierprotein- + NADP + 2 H+ <=> NADPH + 3-oxohexadecanoyl-acp in the cytosol. (3R)-3-Hydroxypalmitoyl-[acyl-carrier-protein]:NADP+ oxidoreductase (EC 1.1.1.100, 2.3.1.85, 2.3.1.86), encoded by gva:HMPREF0424_1197.
- Acetyl-ACP + Malonyl-acyl-carrierprotein- <=> Acetoacetyl-ACP + CO2 + ACP in the cytosol. Acetoacetyl-[Acyl-Carrier Protein] Synthase (EC 2.3.1.179, 2.3.1.180, 2.3.1.41), encoded by gva:HMPREF0424_1197.
- (R)-3-Hydroxybutanoyl-[acyl-carrier protein] + NADP <=> NADPH + Acetoacetyl-ACP in the cytosol. (3R)-3-Hydroxybutanoyl-[acyl-carrier protein]:NADP+ oxidoreductase (EC 1.1.1.100, 2.3.1.85, 2.3.1.86), encoded by gva:HMPREF0424_1197.
- hexadecanoyl-acp + H+ + Malonyl-acyl-carrierprotein- <=> 3-Oxostearoyl-[acp] + CO2 + ACP in the cytosol. 3-Oxoacyl-[Acyl-Carrier-Protein] Synthase Homolog (EC 2.3.1.-, 2.3.1.179, 2.3.1.41), encoded by gva:HMPREF0424_1197.
- Dodecanoyl-ACP + Malonyl-acyl-carrierprotein- <=> CO2 + 3-oxotetradecanoyl-acp + ACP in the cytosol. Beta-Ketoacyl-Acp Synthetase (EC 2.3.1.179, 2.3.1.180, 2.3.1.41), encoded by gva:HMPREF0424_1197.
- HMA + NADP <=> 3-oxotetradecanoyl-acp + NADPH in the cytosol. 3-Oxo-Meristoyl-[Acyl-Carrier Protein] Reductase (EC 1.1.1.100, 2.3.1.85, 2.3.1.86), encoded by gva:HMPREF0424_1197.
- Malonyl-CoA + H+ + ACP <=> CoA + Malonyl-acyl-carrierprotein- in the cytosol. FabD (EC 2.3.1.39, 2.3.1.85, 2.3.1.86), encoded by gva:HMPREF0424_1197.
- Octanoyl-ACP + Malonyl-acyl-carrierprotein- <=> 3-oxodecanoyl-acp + CO2 + ACP in the cytosol. 3-oxo-decanoyl-[acyl-carrier protein] synthase (EC 2.3.1.179, 2.3.1.180, 2.3.1.41), encoded by gva:HMPREF0424_1197.
- (R)-3-Hydroxydecanoyl-[acyl-carrier protein] + NADP <=> NADPH + H+ + 3-oxodecanoyl-acp in the cytosol. (3R)-3-Hydroxydecanoyl-[acyl-carrier-protein]:NADP+ oxidoreductase (EC 1.1.1.100, 2.3.1.85, 2.3.1.86), encoded by gva:HMPREF0424_1197.
- Acetyl-CoA + ACP <=> CoA + Acetyl-ACP in the cytosol. 3-oxoacyl-[acyl-carrier-protein] synthase III, beta-ketoacyl-ACP synthase III / 3-ketoacyl-acyl carrier protein synthase III (KAS III) (EC 2.3.1.179, 2.3.1.180, 2.3.1.38), encoded by gva:HMPREF0424_1197.
- Butyryl-ACP + Malonyl-acyl-carrierprotein- <=> 3-Oxohexanoyl-[acp] + CO2 + ACP in the cytosol. 3-oxo-hexanoyl-[acyl-carrier protein] synthase (EC 2.3.1.179, 2.3.1.180, 2.3.1.41), encoded by gva:HMPREF0424_1197.
- NADP + D-3-Hydroxyhexanoyl-[acp] <=> NADPH + 3-Oxohexanoyl-[acp] in the cytosol. 3-Hydroxyhexanoyl-[Acyl-Carrier Protein] Reductase (EC 1.1.1.100, 2.3.1.85, 2.3.1.86), encoded by gva:HMPREF0424_1197.
- H+ + Hexanoyl-ACP + Malonyl-acyl-carrierprotein- <=> CO2 + 3-oxooctanoyl-acp + ACP in the cytosol. 3-oxo-octanoyl-[acyl-carrier protein] synthase (EC 2.3.1.179, 2.3.1.180, 2.3.1.41), encoded by gva:HMPREF0424_1197.
- (R)-3-Hydroxyoctanoyl-[acyl-carrier protein] + NADP <=> 3-oxooctanoyl-acp + NADPH + H+ in the cytosol. (3R)-3-Hydroxyoctanoyl-[acyl-carrier-protein]:NADP+ oxidoreductase (EC 1.1.1.100, 2.3.1.85, 2.3.1.86), encoded by gva:HMPREF0424_1197.
- Dodecanoyl-ACP + NAD <=> (2E)-Dodecenoyl-[acp] + NADH + 2 H+ in the cytosol. Trans Dodec-2-Enoyl-[Acp] Reductase (EC 1.3.1.9, 2.3.1.86), encoded by gva:HMPREF0424_1197.
- D-3-Hydroxydodecanoyl-[acp] <=> H2O + (2E)-Dodecenoyl-[acp] in the cytosol. Fatty-Acid Synthase (EC 2.3.1.85, 2.3.1.86, 4.2.1.58), encoded by gva:HMPREF0424_1197.
- Decanoyl-ACP + NAD <=> (2E)-Decenoyl-[acp] + NADH + 2 H+ in the cytosol. 2enoyl-acp reductase (c10:0) (EC 1.3.1.9, 2.3.1.86), encoded by gva:HMPREF0424_1197.
- (R)-3-Hydroxydecanoyl-[acyl-carrier protein] <=> H2O + H+ + (2E)-Decenoyl-[acp] in the cytosol. Fatty-Acid Synthase (EC 2.3.1.85, 2.3.1.86, 4.2.1.58), encoded by gva:HMPREF0424_1197.
- (R)-3-Hydroxyoctanoyl-[acyl-carrier protein] <=> (2E)-Octenoyl-[acp] + H2O in the cytosol. Fatty-Acid Synthase (EC 2.3.1.85, 2.3.1.86, 4.2.1.58), encoded by gva:HMPREF0424_1197.
- Octanoyl-ACP + NAD <=> NADH + H+ + (2E)-Octenoyl-[acp] in the cytosol. Trans Oct-2-Enoyl-[Acp] Reductase (EC 1.3.1.9, 2.3.1.86), encoded by gva:HMPREF0424_1197.
- HMA <=> (2E)-Tetradecenoyl-[acp] + H2O in the cytosol. Fatty-Acid Synthase (EC 2.3.1.85, 2.3.1.86, 4.2.1.59), encoded by gva:HMPREF0424_1197.
- NAD + Myristoyl-ACP <=> NADH + 2 H+ + (2E)-Tetradecenoyl-[acp] in the cytosol. C-acyltransferase(decarboxylating, oxoacyl- and enoyl-reducing) (EC 1.3.1.9, 2.3.1.86), encoded by gva:HMPREF0424_1197.
- NAD + hexadecanoyl-acp <=> (2E)-Hexadecenoyl-[acp] + NADH + H+ in the cytosol. 2enoyl-acp reductase (c16:0) (EC 1.3.1.9, 2.3.1.86), encoded by gva:HMPREF0424_1197.
- 2 H+ + R-3-hydroxypalmitoyl-acyl-carrierprotein- <=> H2O + (2E)-Hexadecenoyl-[acp] in the cytosol. Fatty-Acid Synthase (EC 2.3.1.85, 2.3.1.86, 4.2.1.61), encoded by gva:HMPREF0424_1197.
- Hexanoyl-ACP + NAD <=> (2E)-Hexenoyl-[acp] + NADH + H+ in the cytosol. Trans Hex-2-Enoyl-[Acp]-Reductase (EC 1.3.1.9, 2.3.1.86), encoded by gva:HMPREF0424_1197.
- D-3-Hydroxyhexanoyl-[acp] <=> H2O + (2E)-Hexenoyl-[acp] in the cytosol. Fatty-Acid Synthase (EC 2.3.1.85, 2.3.1.86, 4.2.1.58), encoded by gva:HMPREF0424_1197.
- Butyryl-ACP + NAD <=> But-2-enoyl-[acyl-carrier protein] + NADH + 2 H+ in the cytosol. 2enoyl-acp reductase (c4:0) (EC 1.3.1.9, 2.3.1.86), encoded by gva:HMPREF0424_1197.
- (R)-3-Hydroxybutanoyl-[acyl-carrier protein] <=> H2O + But-2-enoyl-[acyl-carrier protein] in the cytosol. Crotonoyl-[Acyl-Carrier-Protein] Hydratase (EC 4.2.1.58), encoded by gva:HMPREF0424_1197.
- ATP + Acetyl-CoA + H2CO3 => ADP + Phosphate + H+ + Malonyl-CoA in the cytosol. ACCOACr (EC 6.4.1.2), encoded by gva:HMPREF0424_1199.